One subsystem of 2016_04_11_model (PriceLab/metnetsViz), a genome-scale metabolic model of an organism or community that the file does not name: 7 reactions and 4 genes.

- D-Glucosamine1-phosphate + Acetyl-CoA -> H+ + N-Acetyl-D-glucosamine1-phosphate + CoA in the cytosol. Acetyl-CoA:D-glucosamine-1-phosphate N-acetyltransferase (EC 2.3.1.157, 2.3.1.4), encoded by mmp1076 and mmp1076.
- N-Acetyl-D-glucosamine1-phosphate + UTP <-> PPi + UDP-N-acetylglucosamine in the cytosol. UTP:N-acetyl-alpha-D-glucosamine-1-phosphate uridylyltransferase (EC 2.7.7.23), encoded by mmp1076 and mmp1076.
- UDP-N-acetylglucosamine + Undecaprenyl-diphospho-N-acetylmuramoyl-L-alanyl-D-glutamyl-meso-2-6-diaminopimeloyl-D-alanyl-D-alanine -> UDP + Undecaprenyl-diphospho-N-acetylmuramoyl--N-acetylglucosamine-L-ala-D-glu-meso-2-6-diaminopimeloyl-D-ala-D-ala in the cytosol. UDP-N-acetylglucosamine-N-acetylmuramyl-(pentapeptide)pyrophosphoryl-undecaprenol N-acetylglucosamine transferase (EC 2.4.1.227), encoded by mmp0403.
- ATP + NH3 + Undecaprenyl-diphospho-N-acetylmuramoyl--N-acetylglucosamine-L-ala-D-glu-meso-2-6-diaminopimeloyl-D-ala-D-ala -> H+ + Phosphate + ADP + Undecaprenyl-diphospho-N-acetylmuramoyl-(N-acetylglucosamine)-L-alanyl-D-glutaminyl-meso-2,6-diaminopimeloyl-D-alanyl-D-alanine in the cytosol. Undecaprenyl-diphospho-N-acetylmuramoyl-(N-acetylglucosamine)- (EC 6.3.1.2), encoded by mmp1206.
- ATP + NH3 + Undecaprenyl-diphospho-N-acetylmuramoyl-(N-acetylglucosamine)-L-alanyl-gamma-D-glutamyl-L-lysyl-D-alanyl-D-alanine -> H+ + Phosphate + ADP + Undecaprenyl-diphospho-N-acetylmuramoyl-(N-acetylglucosamine)-L-alanyl-D-isoglutaminyl-L-lysyl-D-alanyl-D-alanine in the cytosol. Undecaprenyl-diphospho-N-acetylmuramoyl-(N-acetylglucosamine)- (EC 6.3.1.2), encoded by mmp1206.
- ATP + NH3 + Undecaprenyl-diphospho-N-acetylmuramoyl-(N-acetylglucosamine)-L-alanyl-D-glutamyl-L-lysyl-D-alanyl-D-alanine -> H+ + Phosphate + ADP + Undecaprenyl-diphospho-N-acetylmuramoyl-(N-acetylglucosamine)-L-alanyl-D-glutaminyl-L-lysyl-D-alanyl-D-alanine in the cytosol. Undecaprenyl-diphospho-N-acetylmuramoyl-(N-acetylglucosamine)- (EC 6.3.1.2), encoded by mmp1206.
- Undecaprenylphosphate + UDP-N-acetylmuramoyl-L-alanyl-D-glutamyl-6-carboxy-L-lysyl-D-alanyl- D-alanine -> UMP + Undecaprenyl-diphospho-N-acetylmuramoyl-L-alanyl-D-glutamyl-meso-2-6-diaminopimeloyl-D-alanyl-D-alanine in the cytosol. UDPMurAc(oyl-L-Ala-D-gamma-Glu-L-Lys-D-Ala-D-Ala):undecaprenyl- (EC 2.7.8.13), encoded by mmp1423.

Genes: mmp1076, mmp1206, mmp0403, mmp1423

Subsystem: Peptidoglycan Biosynthesis